Gut microbiome atlas model msp_0726: Reactions with no subsystem (part 1 of 2)
Organism: Prevotella sp. CAG:755 (metagenomic species pangenome msp_0726)
384 reactions.

reaction | equation | compartment | EC | gene rule | PMID
rxn00067: CoA:NAD+ oxidoreductase | NADH + H+ + CoA-disulfide → NAD + 2 CoA | cytosol | 1.8.1.14 | - | -
rxn00106: Triphosphate phosphohydrolase | Phosphate + PPi → H2O + Triphosphate | cytosol | 3.6.1.25, 3.6.1.1 | - | -
rxn00104: ATP:polyphosphate phosphotransferase | ADP + H+ + Triphosphate → ATP + PPi | cytosol | 2.7.4.1 | - | -
rxn10052: adenylate kinase (Inorganic triphosphate) | AMP + H+ + Triphosphate ⇌ ADP + PPi | cytosol | 2.7.4.3 | - | -
rxn00137: Adenosine 3',5'-bisphosphate 3'(2')-phosphohydrolase | H2O + Adenosine 3-5-bisphosphate → Phosphate + AMP + H+ | cytosol | 3.1.3.7 | - | -
rxn00273: Acetyl-CoA:glycine C-acetyltransferase | CoA + 2-Amino-acetoacetate → Acetyl-CoA + Glycine | cytosol | 2.3.1.29 | - | -
rxn01133: Acetyl-CoA:maltose O-acetyltransferase | Acetyl-CoA + Maltose → CoA + Acetyl-maltose | cytosol | 2.3.1.79 | - | -
rxn01998: dTDP-4-acetamido-4,6-dideoxy-D-glucose:2-oxoglutarate | CoA + 2-Oxoglutarate + H+ + dTDP-4-acetamido-4,6-dideoxy-D-glucose ⇌ Acetyl-CoA + L-Glutamate + dTDP-4-oxo-6-deoxy-D-glucose | cytosol | 2.6.1.33 | - | -
rxn06190: Acyl-CoA:beta-D-galactoside 6-acetyltransferase | Acetyl-CoA + beta-D-Galactoside → CoA + 6-Acetyl-beta-D-galactoside | cytosol | 2.3.1.18 | - | -
rxn06673: Acetyl-CoA:carbon-dioxide ligase (ADP-forming) | Acetyl-CoA + Carboxybiotin-carboxyl-carrier protein → Malonyl-CoA + Holo-[carboxylase] | cytosol | 6.4.1.2 | - | -
Biomass_Bacteria | 54.613 H2O + 59.98 ATP + 0.001787 NAD + 4.5e-05 NADH + 0.000335 NADPH + 0.000112 NADP + 0.000168 CoA + 0.01128 NH3 + 0.000223 FAD + 0.000223 Pyridoxal phosphate + 0.000223 S-Adenosyl-L-methionine + 0.000279 Acetyl-CoA + 0.2557 L-Glutamate + 0.000223 Heme + 0.003008 Mn2+ + 0.5953 Glycine + 0.003008 Zn2+ + 0.4991 L-Alanine + 0.2091 GTP + 0.3334 L-Lysine + 0.2342 L-Aspartate + 0.000223 GSH + 0.00376 Sulfate + 0.2874 L-Arginine + 0.1298 CTP + 0.2557 L-Glutamine + 0.2097 L-Serine + 0.000223 TPP + 0.003008 Cu2+ + 0.1493 L-Methionine + 0.1401 UTP + 0.004512 Ca2+ + 0.05523 L-Tryptophan + 0.18 L-Phenylalanine + 0.134 L-Tyrosine + 3.1e-05 Malonyl-CoA + 9.8e-05 Succinyl-CoA + 0.08899 L-Cysteine + 0.000223 Tetrahydrofolate + 0.004512 Cl- + 0.4378 L-Leucine + 0.02481 dATP + 0.03327 Putrescine + 0.0921 L-Histidine + 0.000223 5-10-Methylenetetrahydrofolate + 0.2148 L-Proline + 0.2342 L-Asparagine + 0.003008 Co2+ + 0.4119 L-Valine + 0.2465 L-Threonine + 0.000223 10-Formyltetrahydrofolate + 0.000223 Chorismate + 0.000223 Riboflavin + 0.02561 dGTP + 0.007519 Mg + 0.006744 Spermidine + 0.2823 L-Isoleucine + 0.000223 5-Methyltetrahydrofolate + 0.02561 dCTP + 0.02481 TTP + 0.000223 Siroheme + 5.5e-05 Bactoprenyl diphosphate + 0.006767 Fe2+ + 0.006767 fe3 + 0.001345 two linked disacharide tripeptide murein units (uncrosslinked, middle of chain) + 0.000605 two disacharide linked murein units, tripeptide crosslinked tetrapeptide (A2pm->D-ala) (middle of chain) + 0.005381 two linked disacharide tetrapeptide murein units (uncrosslinked, middle of chain) + 0.005448 two disacharide linked murein units, tetrapeptide corsslinked tetrapeptide (A2pm->D-ala) (middle of chain) + 0.000673 three disacharide linked murein units (tetrapeptide crosslinked tetrapeptide (A2pm->D-ala) & tetrapeptide corsslinked tetrapeptide (A2pm->D-ala)) (middle of chain) → 59.81 ADP + 58.8062 Phosphate + 0.7498 PPi + 59.81 H+ + Biomass | cytosol | - | - | -
rxn06672: biotin-carboxyl-carrier-protein:carbon-dioxide ligase (ADP-forming) | ATP + H2CO3 + Holo-[carboxylase] ⇌ ADP + Phosphate + H+ + Carboxybiotin-carboxyl-carrier protein | cytosol | 6.3.4.14 | - | -
rxn08607: D-glucose O-acetyltransferase | Acetyl-CoA + D-Glucose → CoA + 6-Acetyl-D-glucose | cytosol | 2.3.1.79 | - | -
rxn09265: Spermidine acetyltransferase (N8) | Acetyl-CoA + Spermidine → CoA + H+ + N8-Acetylspermidine | cytosol | 2.3.1.57 | - | -
rxn09949: Spermidine acetyltransferase (spermine) | 2 Acetyl-CoA + Spermine → 2 CoA + 2 H+ + N1,N12-Diacetylspermine | cytosol | 2.3.1.57 | - | -
rxn14279: acetyl-CoA:phosphinothricin N-acetyltransferase | Acetyl-CoA + Phosphinothricin ⇌ CoA + N-Acetylphinothricin | cytosol | 2.3.1.183 | - | -
rxn01210: 10-Formyltetrahydrofolate:L-glutamate ligase (ADP-forming) | ATP + L-Glutamate + 10-Formyltetrahydrofolate → ADP + Phosphate + H+ + 10-Formyl-THF-L-glutamate | cytosol | 6.3.2.12, 6.3.2.17 | - | -
rxn06882: 10-Formyltetrahydrofolyl L-glutamate:L-glutamate gamma-ligase | ATP + L-Glutamate + 10-Formyl-THF-L-glutamate → ADP + Phosphate + H+ + 10-Formyl-THF-polyglutamate | cytosol | 6.3.2.17 | - | -
rxn02339: 4-Hydroxy-L-glutamate:2-oxoglutarate aminotransferase | 2-Oxoglutarate + 4-Hydroxy-L-glutamate ⇌ L-Glutamate + 4-Hydroxy-2-oxoglutarate | cytosol | 2.6.1.23, 2.6.1.1 | - | -
rxn05760: L-Glutamate:ferredoxin oxidoreductase (transaminating) | 2 L-Glutamate + Oxidizedferredoxin ⇌ 2-Oxoglutarate + L-Glutamine + 2 H+ + Reducedferredoxin | cytosol | 1.4.7.1 | - | -
rxn05794: Oxalosuccinate:NADP+ oxidoreductase (decarboxylating) | NADPH + CO2 + 2-Oxoglutarate → NADP + 2 H+ + Oxalosuccinate | cytosol | 1.1.1.42 | - | -
rxn05939: 2-oxoglutarate synthase (rev) | CO2 + H+ + Succinyl-CoA + Reducedferredoxin ⇌ CoA + 2-Oxoglutarate + Oxidizedferredoxin | cytosol | 1.2.7.3 | - | -
rxn11732 | NADH + 2-Oxoglutarate + H+ → NAD + 2-Hydroxyglutarate | cytosol | 1.1.1.95 | - | -
rxn05938 | CoA + Pyruvate + Oxidizedferredoxin → CO2 + Acetyl-CoA + H+ + Reducedferredoxin | cytosol | 1.2.7.1 | - | -
rxn05940: 2-oxobutanoate:ferredoxin 2-oxidoreductase (CoA-propionylating) | CoA + 2-Oxobutyrate + Oxidizedferredoxin ⇌ CO2 + H+ + Propionyl-CoA + Reducedferredoxin | cytosol | 1.2.7.1, 1.2.7.2 | - | -
rxn04286 | dTDP-4-oxo-6-deoxy-D-glucose ⇌ dTDP-3-oxo-6-deoxy-D-glucose | cytosol | - | - | -
rxn03094: Glycodeoxycholate amidohydrolase | H2O + Glycodeoxycholate ⇌ Glycine + Deoxycholate | cytosol | 3.5.1.24 | - | -
rxn09499: glycine-cleavage complex (lipoamide), mitochondrial | Glycine + H+ + Lipoamide ⇌ CO2 + S-aminomethyldihydrolipoamide | cytosol | 1.4.4.2 | - | -
rxn09498: glycine-cleavage system (lipoamide) irreversible, mitochondrial | Tetrahydrofolate + S-aminomethyldihydrolipoamide ⇌ NH3 + 5-10-Methylenetetrahydrofolate + Dihydrolipoamide | cytosol | 2.1.2.10 | - | -
rxn00909: 5-Methyltetrahyfrofolate:(acceptor) oxidoreductase | 5-10-Methylenetetrahydrofolate + FADH2 ⇌ FAD + 5-Methyltetrahydrofolate | cytosol | 1.5.1.20, 1.7.99.5 | - | -
rxn11007: TMDSf | 5-10-Methylenetetrahydrofolate + dUMP + FMNH2 ⇌ FMN + Tetrahydrofolate + dTMP | cytosol | 2.1.1.45 | - | -
rxn10951: PDH2 | CoA + Pyruvate + FMN + H+ → CO2 + Acetyl-CoA + FMNH2 | cytosol | 1.2.7.1 | - | -
rxn00685: 5,6,7,8-Tetrahydrofolate:NAD+ oxidoreductase | NAD + Tetrahydrofolate → NADH + 3 H+ + Folate | cytosol | 1.5.1.3 | - | -
rxn00687: 5,6,7,8-Tetrahydrofolate:NADP+ oxidoreductase | NADP + Tetrahydrofolate → NADPH + 3 H+ + Folate | cytosol | 1.5.1.3 | - | -
rxn01241: Dihydrolipoamide:NAD+ oxidoreductase | NAD + Dihydrolipoamide ⇌ NADH + H+ + Lipoamide | cytosol | 1.8.1.4 | - | -
rxn09631: thiazole phosphate synthesis (xylulose 5-phosphate), yeast-specific | Glycine + H+ + L-Cysteine + D-Xylulose5-phosphate + O-Acetyl-L-homoserine → 3 H2O + CO2 + NH3 + Pyruvate + Acetate + GABA + 4-Methyl-5--2-phosphoethyl-thiazole | cytosol | - | - | -
rxn00950: Cystathionine L-homocysteine-lyase (deaminating) | H2O + Cystathionine ⇌ NH3 + Pyruvate + Homocysteine | cytosol | 4.4.1.8 | - | -
rxn02185: 2-Acetolactate pyruvate-lyase (carboxylating) | TPP + ALCTT ⇌ Pyruvate + 2-Hydroxyethyl-ThPP | cytosol | 2.2.1.6 | - | -
rxn90004 | Pyruvate + dCTP ⇌ Phosphoenolpyruvate + dCDP | cytosol | 2.7.1.40 | - | -
rxn00411: CTP:pyruvate O2-phosphotransferase | Phosphoenolpyruvate + CDP → Pyruvate + CTP | cytosol | 2.7.1.40 | - | -
rxn90005 | Pyruvate + TTP ⇌ Phosphoenolpyruvate + dTDP | cytosol | 2.7.1.40 | - | -
rxn00460: UTP:pyruvate O2-phosphotransferase | UDP + Phosphoenolpyruvate → Pyruvate + UTP | cytosol | 2.7.1.40 | - | -
rxn00556: UTP:D-fructose-6-phosphate 1-phosphotransferase | UTP + D-fructose-6-phosphate → UDP + D-fructose-1,6-bisphosphate | cytosol | 2.7.1.11 | - | -
rxn01347: UTP:Sedoheptulose 7-phosphate 1-phosphotransferase | UTP + Sedoheptulose7-phosphate → UDP + Sedoheptulose 1,7-bisphosphate | cytosol | 2.7.1.11 | - | -
rxn00517: ITP:pyruvate O2-phosphotransferase | Phosphoenolpyruvate + IDP → Pyruvate + ITP | cytosol | 2.7.1.40 | - | -
rxn00557: ITP:D-fructose-6-phosphate 1-phosphotransferase | ITP + D-fructose-6-phosphate → IDP + D-fructose-1,6-bisphosphate | cytosol | 2.7.1.11 | - | -
rxn08067: adentylate kinase (ITP) | AMP + ITP ⇌ ADP + IDP | cytosol | 2.7.4.3 | - | -
rxn01348: ITP:Sedoheptulose 7-phosphate 1-phosphotransferase | ITP + Sedoheptulose7-phosphate → IDP + Sedoheptulose 1,7-bisphosphate | cytosol | 2.7.1.11 | - | -
rxn00554: CTP:D-fructose-6-phosphate 1-phosphotransferase | CTP + D-fructose-6-phosphate → CDP + D-fructose-1,6-bisphosphate | cytosol | 2.7.1.11 | - | -
rxn01346: CTP:Sedoheptulose 7-phosphate 1-phosphotransferase | CTP + Sedoheptulose7-phosphate → CDP + Sedoheptulose 1,7-bisphosphate | cytosol | 2.7.1.11 | - | -
rxn08306: CDP-diacylglycerol synthetase (n-C12:0) | CTP + 1,2-didodecanoyl-sn-glycerol 3-phosphate ⇌ PPi + CDP-1,2-didodecanoylglycerol | cytosol | 2.7.7.41 | - | -
rxn09205: Phosphatidylserine syntase (n-C12:0) | L-Serine + CDP-1,2-didodecanoylglycerol → CMP + H+ + phosphatidylserine didodecanoyl | cytosol | 2.7.8.8 | - | -
rxn09197: Phosphatidylserine decarboxylase (n-C12:0) | 2 H+ + phosphatidylserine didodecanoyl ⇌ CO2 + phosphatidylethanolamine didodecanoyl | cytosol | 4.1.1.65 | - | -
rxn08307: CDP-diacylglycerol synthetase (n-C14:0) | CTP + 1,2-ditetradecanoyl-sn-glycerol 3-phosphate ⇌ PPi + CDP-1,2-ditetradecanoylglycerol | cytosol | 2.7.7.41 | - | -
rxn09206: Phosphatidylserine syntase (n-C14:0) | L-Serine + CDP-1,2-ditetradecanoylglycerol → CMP + H+ + phosphatidylserine ditetradecanoyl | cytosol | 2.7.8.8 | - | -
rxn09198: Phosphatidylserine decarboxylase (n-C14:0) | 2 H+ + phosphatidylserine ditetradecanoyl ⇌ CO2 + phosphatidylethanolamine ditetradecanoyl | cytosol | 4.1.1.65 | - | -
rxn08308: CDP-diacylglycerol synthetase (n-C14:1) | CTP + 1,2-ditetradec-7-enoyl-sn-glycerol 3-phosphate ⇌ PPi + CDP-1,2-ditetradec-7-enoylglycerol | cytosol | 2.7.7.41 | - | -
rxn09207: Phosphatidylserine syntase (n-C14:1) | L-Serine + CDP-1,2-ditetradec-7-enoylglycerol → CMP + H+ + phosphatidylserine ditetradec-7-enoyl | cytosol | 2.7.8.8 | - | -
rxn09199: Phosphatidylserine decarboxylase (n-C14:1) | 2 H+ + phosphatidylserine ditetradec-7-enoyl ⇌ CO2 + phosphatidylethanolamine ditetradec-7-enoyl | cytosol | 4.1.1.65 | - | -
rxn08309: CDP-diacylglycerol synthetase (n-C16:0) | CTP + 1,2-dihexadecanoyl-sn-glycerol 3-phosphate ⇌ PPi + CDP-1,2-dihexadecanoylglycerol | cytosol | 2.7.7.41 | - | -
rxn09208: Phosphatidylserine syntase (n-C16:0) | L-Serine + CDP-1,2-dihexadecanoylglycerol → CMP + H+ + phosphatidylserine dihexadecanoyl | cytosol | 2.7.8.8 | - | -
rxn09200: Phosphatidylserine decarboxylase (n-C16:0) | 2 H+ + phosphatidylserine dihexadecanoyl ⇌ CO2 + phosphatidylethanolamine dihexadecanoyl | cytosol | 4.1.1.65 | - | -
rxn08310: CDP-diacylglycerol synthetase (n-C16:1) | CTP + 1,2-dihexadec-9-enoyl-sn-glycerol 3-phosphate ⇌ PPi + CDP-1,2-dihexadec-9-enoylglycerol | cytosol | 2.7.7.41 | - | -
rxn09209: Phosphatidylserine syntase (n-C16:1) | L-Serine + CDP-1,2-dihexadec-9-enoylglycerol → CMP + H+ + phosphatidylserine dihexadec-9-enoyl | cytosol | 2.7.8.8 | - | -
rxn09201: Phosphatidylserine decarboxylase (n-C16:1) | 2 H+ + phosphatidylserine dihexadec-9-enoyl ⇌ CO2 + phosphatidylethanolamine dihexadec-9enoyl | cytosol | 4.1.1.65 | - | -
rxn08311: CDP-diacylglycerol synthetase (n-C18:0) | CTP + 1,2-dioctadecanoyl-sn-glycerol 3-phosphate ⇌ PPi + CDP-1,2-dioctadecanoylglycerol | cytosol | 2.7.7.41 | - | -
rxn09210: Phosphatidylserine syntase (n-C18:0) | L-Serine + CDP-1,2-dioctadecanoylglycerol → CMP + H+ + phosphatidylserine dioctadecanoyl | cytosol | 2.7.8.8 | - | -
rxn09202: Phosphatidylserine decarboxylase (n-C18:0) | 2 H+ + phosphatidylserine dioctadecanoyl ⇌ CO2 + phosphatidylethanolamine dioctadecanoyl | cytosol | 4.1.1.65 | - | -
rxn08312: CDP-diacylglycerol synthetase (n-C18:1) | CTP + 1,2-dioctadec-11-enoyl-sn-glycerol 3-phosphate ⇌ PPi + CDP-1,2-dioctadec-11-enoylglycerol | cytosol | 2.7.7.41 | - | -
rxn09211: Phosphatidylserine syntase (n-C18:1) | L-Serine + CDP-1,2-dioctadec-11-enoylglycerol → CMP + H+ + phosphatidylserine dioctadec-11-enoyl | cytosol | 2.7.8.8 | - | -
rxn09203: Phosphatidylserine decarboxylase (n-C18:1) | 2 H+ + phosphatidylserine dioctadec-11-enoyl ⇌ CO2 + phosphatidylethanolamine dioctadec-11-enoyl | cytosol | 4.1.1.65 | - | -
rxn09237: ribonucleoside-triphosphate reductase (CTP) (flavodoxin) | CTP + flavodoxin (reduced) ⇌ H2O + dCTP + flavodoxin (oxidized) | cytosol | - | - | -
rxn08519: flavodoxin reductase (NADPH) | NADPH + H+ + flavodoxin (oxidized) ⇌ NADP + flavodoxin (reduced) | cytosol | 1.18.1.2 | - | -
rxn09235: ribonucleoside-triphosphate reductase (ATP) (flavodoxin) | ATP + flavodoxin (reduced) ⇌ H2O + dATP + flavodoxin (oxidized) | cytosol | - | - | -
rxn90003 | H+ + dATP + 3-Phosphoglycerate ⇌ dADP + 1,3-Bisphospho-D-glycerate | cytosol | 2.7.2.3 | - | -
rxn90002 | H+ + 3-Phosphoglycerate + dGTP ⇌ 1,3-Bisphospho-D-glycerate + dGDP | cytosol | 2.7.2.3 | - | -
rxn09616: mevalonate kinase (ctp) | CTP + Mevalonic acid → CDP + 5-phosphomevalonate | cytosol | 2.7.1.36 | - | -
rxn10003: phosphopantothenate-cysteine ligase | CTP + L-Cysteine + 4-phosphopantothenate → Phosphate + H+ + CDP + (R)-4'-Phosphopantothenoyl-L-cysteine | cytosol | 6.3.2.5 | - | -
rxn10220: isoheptadecanoyl-phosphatidate cytidylyltransferase | CTP + 1,2-diisoheptadecanoyl-sn-glycerol 3-phosphate ⇌ PPi + CDP-1,2-diisoheptadecanoylglycerol | cytosol | 2.7.7.41 | - | -
rxn10226: isoheptadecanoyl-CDPdiacylglycerol-serine O-phosphatidyltransferase | L-Serine + CDP-1,2-diisoheptadecanoylglycerol → CMP + H+ + Diisoheptadecanoylphosphatidylserine | cytosol | 2.7.8.8 | - | -
rxn10221: anteisoheptadecanoyl-phosphatidate cytidylyltransferase | CTP + 1,2-dianteisoheptadecanoyl-sn-glycerol 3-phosphate ⇌ PPi + CDP-1,2-dianteisoheptadecanoylglycerol | cytosol | 2.7.7.41 | - | -
rxn10227: anteisoheptadecanoyl-CDPdiacylglycerol-serine O-phosphatidyltransferase | L-Serine + CDP-1,2-dianteisoheptadecanoylglycerol → CMP + H+ + Dianteisoheptadecanoylphosphatidylserine | cytosol | 2.7.8.8 | - | -
rxn10222: isotetradecanoyl-phosphatidate cytidylyltransferase | CTP + 1,2-diisotetradecanoyl-sn-glycerol 3-phosphate ⇌ PPi + CDP-1,2-diisotetradecanoylglycerol | cytosol | 2.7.7.41 | - | -
rxn10228: isotetradecanoyl-CDPdiacylglycerol-serine O-phosphatidyltransferase | L-Serine + CDP-1,2-diisotetradecanoylglycerol → CMP + H+ + Diisotetradecanoylphosphatidylserine | cytosol | 2.7.8.8 | - | -
rxn10223: isopentadecanoyl-phosphatidate cytidylyltransferase | CTP + 1,2-diisopentadecanoyl-sn-glycerol 3-phosphate ⇌ PPi + CDP-1,2-diisopentadecanoylglycerol | cytosol | 2.7.7.41 | - | -
rxn10229: isopentadecanoyl-CDPdiacylglycerol-serine O-phosphatidyltransferase | L-Serine + CDP-1,2-diisopentadecanoylglycerol → CMP + H+ + Diisopentadecanoylphosphatidylserine | cytosol | 2.7.8.8 | - | -
rxn10224: anteisopentadecanoyl-phosphatidate cytidylyltransferase | CTP + 1,2-dianteisopentadecanoyl-sn-glycerol 3-phosphate ⇌ PPi + CDP-1,2-dianteisopentadecanoylglycerol | cytosol | 2.7.7.41 | - | -
rxn10230: anteisopentadecanoyl-CDPdiacylglycerol-serine O-phosphatidyltransferase | L-Serine + CDP-1,2-dianteisopentadecanoylglycerol → CMP + H+ + Dianteisopentadecanoylphosphatidylserine | cytosol | 2.7.8.8 | - | -
rxn10225: isohexadecanoyl-phosphatidate cytidylyltransferase | CTP + 1,2-diisohexadecanoyl-sn-glycerol 3-phosphate ⇌ PPi + CDP-1,2-diisohexadecanoylglycerol | cytosol | 2.7.7.41 | - | -
rxn10231: isohexadecanoyl-CDPdiacylglycerol-serine O-phosphatidyltransferase | L-Serine + CDP-1,2-diisohexadecanoylglycerol → CMP + H+ + Diisohexadecanoylphosphatidylserine | cytosol | 2.7.8.8 | - | -
rxn03194: (S)-2-Aceto-2-hydroxybutanoate pyruvate-lyase (carboxylating) | 2-Oxobutyrate + 2-Hydroxyethyl-ThPP → TPP + 2-Aceto-2-hydroxybutanoate | cytosol | 2.2.1.6 | - | -
rxn04676: D-xylulose-5-phosphate:thiamin diphosphate | TPP + D-Xylulose5-phosphate ⇌ Glyceraldehyde3-phosphate + 2-(1,2-Dihydroxyethyl)-TPP | cytosol | 2.2.1.1, 2.2.1.3 | - | -
rxn04678: D-Sedoheptulose-7-phosphate:thiamin diphosphate | TPP + Sedoheptulose7-phosphate ⇌ ribose-5-phosphate + 2-(1,2-Dihydroxyethyl)-TPP | cytosol | 2.2.1.1 | - | -
rxn09632: thiamin diphosphatase, extracellular | 2 H2O + TPP → 2 Phosphate + 2 H+ + Thiamin | cytosol | 3.1.3.2 | - | -
rxn03095: Taurodeoxycholate amidohydrolase | H2O + Taurodeoxycholate ⇌ Taurine + Deoxycholate | cytosol | 3.5.1.24 | - | -
rxn00547: ATP:D-fructose 6-phosphotransferase | ATP + D-Fructose → ADP + D-fructose-6-phosphate | cytosol | 2.7.1.1, 2.7.1.4 | - | -
rxn00551: Pyrophosphate:D-fructose-6-phosphate 1-phosphotransferase | PPi + D-fructose-6-phosphate → Phosphate + H+ + D-fructose-1,6-bisphosphate | cytosol | 2.7.1.90 | - | -
rxn00558: D-Glucose-6-phosphate ketol-isomerase | D-glucose-6-phosphate ⇌ D-fructose-6-phosphate | cytosol | 5.3.1.9 | - | -
rxn00559: D-Mannose-6-phosphate ketol-isomerase | D-mannose-6-phosphate ⇌ D-fructose-6-phosphate | cytosol | 5.3.1.8 | - | -
rxn00585: trans-1,2-dihydrobenzene-1,2-diol:NADP+ oxidoreductase | NADP + trans-1,2-Dihydrobenzene-1,2-diol → NADPH + H+ + Catechol | cytosol | 1.3.1.20 | - | -
rxn00609: 1L-myo-Inositol-1-phosphate lyase (isomerizing) | Inositol 1-phosphate ⇌ D-glucose-6-phosphate | cytosol | 5.5.1.4 | - | -
rxn00622: Glycerophosphodiester glycerophosphohydrolase | H2O + Glycerophosphodiester → Alcohol + Glycerol-3-phosphate | cytosol | 3.1.4.46 | - | -
rxn12013: thiol-containing-reductant:hydroperoxide oxidoreductase | H2O + Alcohol + R-S-S-R → 2 RSH + ROOH | cytosol | 1.11.1.15 | - | -
rxn07199: thiol-containing-reductant:hydroperoxide oxidoreductase | 2 RSH + ROOH ⇌ H2O + ROH + R-S-S-R | cytosol | 1.11.1.15 | - | -
rxn00743: Glycerone phosphate phosphohydrolase (alkaline optimum) | H2O + Glycerone-phosphate → Phosphate + H+ + Glycerone | cytosol | 3.1.3.1 | - | -
rxn00796: Dethiobiotin:sulfur sulfurtransferase | 2 S + Dethiobiotin → BIOT + H2S | cytosol | 2.8.1.6 | - | -
rxn06726: Biotin:apo-[acetyl-CoA:carbondioxide ligase (ADP-forming)] ligase | ATP + H+ + BIOT + Apo-[acetyl-CoA carboxylase] → PPi + AMP + Holo-[acetyl-CoA carboxylase] | cytosol | 6.3.4.15 | - | -
rxn07581: protein N6-(octanoyl)lysine:sulfur sulfurtransferase | 2 S-Adenosyl-L-methionine + 2 H2S + Protein N6-(octanoyl)lysine → 2 L-Methionine + 2 5'-Deoxyadenosine + Protein N6-(lipoyl)lysine | cytosol | 2.8.1.8 | - | -
rxn06768: Formate acetyltransferase-glycine | S-Adenosyl-L-methionine + Dihydroflavodoxin + [Formate C-acetyltransferase]-glycine ⇌ L-Methionine + 5'-Deoxyadenosine + Flavodoxin semiquinone + [Formate C-acetyltransferase]-glycin-2-yl radical | cytosol | 1.97.1.4 | - | -
rxn07437: L-methionine:thioredoxin-disulfide S-oxidoreductase | H2O + L-Methionine + trdox ⇌ trdrd + L-Methionine (S)-S-oxide | cytosol | 1.8.4.11, 1.8.4.13 | - | -
rxn05733: cysteine synthase (Thiosulfate) | H2S2O3 + O-Acetyl-L-serine + trdrd → Acetate + Sulfite + L-Cysteine + trdox | cytosol | 4.2.99.8, 2.5.1.47, 2.5.1.49 | - | -
rxn06595: peptide-L-methionine:thioredoxin-disulfide S-oxidoreductase | H2O + trdox + Peptide-L-methionine ⇌ trdrd + Peptide-L-methionine (S)-S-oxide | cytosol | 1.8.4.11 | - | -
rxn06641: 2'-Deoxyribonucleoside diphosphate:oxidized-thioredoxin | trdrd + Ribonucleoside diphosphate → H2O + 2'-Deoxyribonucleoside diphosphate + trdox | cytosol | 1.17.4.1 | - | -
rxn07438: peptide-methionine:thioredoxin-disulfide S-oxidoreductase | H2O + trdox + Peptide-L-methionine ⇌ trdrd + Peptide-L-methionine (R)-S-oxide | cytosol | 1.8.4.12 | - | -
rxn06648: 2'-Deoxyribonucleoside triphosphate:oxydized-thioredoxin | Ribonucleoside triphosphate + trdrd → H2O + 2'-Deoxyribonucleoside triphosphate + trdox | cytosol | 1.17.4.2 | - | -
rxn00889: sn-Glycero-3-phospho-1-inositol glycerophosphohydrolase | H2O + sn-glycero-3-Phospho-1-inositol → Glycerol-3-phosphate + L-Inositol | cytosol | 3.1.4.44, 3.1.4.46 | - | -
rxn00925: Phenol sulfate sulfohydrolase | H2O + Arylsulfate → Sulfate + H+ + Phenol | cytosol | 3.1.6.1 | - | -
rxn09240: Sulfate adenyltransferase | H2O + ATP + GTP + Sulfate → Phosphate + PPi + GDP + APS | cytosol | 2.7.7.4 | - | -
rxn00955: S-(5-deoxy-D-ribos-5-yl)-L-homocysteine homocysteine-lyase | H2O + S-Ribosylhomocysteine → D-Ribose + Homocysteine | cytosol | 4.4.1.21 | - | -
rxn00973: citrate hydro-lyase | Citrate ⇌ Isocitrate | cytosol | 4.2.1.3 | - | -
rxn01228: Lactose 6-phosphate galactohydrolase | H2O + Lactose-6-phosphate → Phosphate + H+ + LACT | cytosol | 3.2.1.23 | - | -
rxn00816: Lactose galactohydrolase | H2O + LACT → D-Glucose + Galactose | cytosol | 3.2.1.108, 3.2.1.23 | - | -
rxn08129: Amylomaltase (maltohexaose) | Maltose + Maltohexaose ⇌ D-Glucose + Maltoheptaose | cytosol | 2.4.1.25 | - | -
rxn09502: Glucokinase | ATP + D-Glucose → ADP + beta-D-Glucose 6-phosphate | cytosol | 2.7.1.2 | - | -
rxn08582: aldose-1-epimerase | beta D-Galactose ⇌ Galactose | cytosol | 5.1.3.3 | - | -
rxn01237: butanoate:NAD+ delta2-oxidoreductase | NADH + H+ + 2-Butenoate → NAD + Butyrate | cytosol | 1.3.1.31 | - | -
rxn01321: N-Acyl-O-acetylneuraminate O-acetylesterase | H2O + N-Acetyl-O-acetylneuraminate → Acetate + H+ + Neu5Ac | cytosol | 3.1.1.53 | - | -
rxn01441: N-Sulfo-D-glucosamine sulfohydrolase | H2O + N-Sulfo-D-glucosamine → Sulfate + GLUM | cytosol | 3.10.1.1 | - | -
rxn01562: Pyrimidine-5'-nucleotide phosphoribo(deoxyribo)hydrolase | H2O + Pyrimidine 5'-nucleotide → 3 H+ + ribose-5-phosphate + Pyrimidine | cytosol | 3.2.2.10 | - | -
rxn01684: Purine nucleoside:orthophosphate ribosyltransferase | Phosphate + H+ + Nebularine ⇌ Purine + Ribose 1-phosphate | cytosol | 2.4.2.1 | - | -
rxn01741: Shikimate:NADP+ 5-oxidoreductase | NADPH + H+ + 5-Dehydroshikimate → NADP + Shikimate | cytosol | 1.1.1.25 | - | -
rxn02046: D-O-Phosphoserine phosphohydrolase | H2O + D-O-Phosphoserine → Phosphate + H+ + D-Serine | cytosol | 3.1.3.3 | - | -
rxn02106: 2-Propyn-1-al:NAD+ oxidoreductase | H2O + NAD + 2-Propyn-1-al → NADH + 2 H+ + Propynoate | cytosol | 1.2.1.3 | - | -
rxn02138: dTDPglucose 4-epimerase | dTDPglucose ⇌ dTDP-galactose | cytosol | 5.1.3.2 | - | -
rxn02187: 2-Acetolactate methylmutase | 2-Oxo-3-hydroxyisovalerate → ALCTT | cytosol | 5.4.99.3, 1.1.1.86 | - | -
rxn02195: 3'-Ribonucleotide phosphohydrolase | H2O + 3'-Ribonucleotide → Phosphate + H+ + Ribonucleoside | cytosol | 3.1.3.6 | - | -
rxn02454: Nucleoside-2',3'-cyclic-phosphate 3'-nucleotidohydrolase | H2O + 2',3'-Cyclic nucleotide → Nucleoside 3'-phosphate | cytosol | 3.1.4.16 | - | -
rxn02581: Galactosylglycerol galactohydrolase | H2O + Galactosylglycerol → Glycerol + Galactose | cytosol | 3.2.1.23 | - | -
rxn02822: Digalactosylceramide galactohydrolase | H2O + Digalactosylceramide → Galactose + Cerebroside | cytosol | 3.2.1.22 | - | -
rxn02849: L-Glutaminyl-peptide gamma-gluramyltransferase (cyclizing) | H+ + L-Glutaminyl-peptide → NH3 + 5-Oxoprolyl-peptide | cytosol | 2.3.2.5 | - | -
rxn02875: N-Acetylmuramoyl-Ala amidohydrolase | H2O + N-Acetylmuramoyl-Ala ⇌ L-Alanine + N-Acetyl-D-muramoate | cytosol | 3.5.1.28 | - | -
rxn14346: N-Acetylmuramoyl-Ala amidohydrolase | H2O + N-Acetylmuramoyl-Ala ⇌ L-Alanine + N-Acetylmuramate | cytosol | 3.5.1.28 | - | -
rxn02898: O-Succinylbenzoyl-CoA 1,4-dihydroxy-2-naphthoate-lyase | Succinylbenzoyl-CoA → CoA + 1-4-Dihydroxy-2-naphthoate | cytosol | 4.1.3.36 | - | -
rxn02922: Trihexosylceramide N-acetylhexosaminohydrolase | H2O + Globoside → N-Acetyl-D-chondrosamine + Trihexosylceramide | cytosol | 3.2.1.52 | - | -
rxn02936: 3-Phospho-D-erythronate hydro-lyase | 3-Phospho-D-erythronate ⇌ H2O + Phosphoenol-4-deoxy-3-tetrulosonate | cytosol | 4.2.1.11 | - | -
rxn02990: (S)-4-Amino-5-oxopentanoate:NADP+ 5-oxidoreductase | NADP + Phosphate + L-Glutamate1-semialdehyde ⇌ NADPH + L-Glutamyl 1-phosphate | cytosol | 1.2.1.41 | - | -
rxn03036: Glycoprotein-N-acetyl-D-glucosaminyl-phospho-D-mannose | H2O + Glycoprotein N-acetyl-D-glucosaminyl-phospho-D-mannose → N-Acetyl-D-glucosamine + Glycoprotein phospho-D-mannose | cytosol | 3.1.4.45 | - | -
rxn13990: ATP:N-acetyl-D-glucosamine 1-phosphotransferase | ATP + N-Acetyl-D-glucosamine ⇌ ADP + N-Acetyl-D-glucosamine1-phosphate | cytosol | 2.7.1.162 | - | -
rxn08038: N-acetyl-D-glucosamine 1-phosphatase (periplasm) | H2O + N-Acetyl-D-glucosamine1-phosphate → Phosphate + H+ + N-Acetyl-D-glucosamine | cytosol | 3.1.3.10 | - | -
rxn03123: UDPgalactose:beta-D-galactosyl-1,4-N-acetyl-D-glucosamine | UDP-galactose + N-Acetyllactosamine ⇌ UDP + alpha-D-Galactosyl-1,3-beta-D-galactosyl-1,4-N-acetyl-D-glucosamine | cytosol | 2.4.1.87 | - | -
rxn03158: UDPgalactose:beta-D-galactosyl-beta-1,4-N-acetyl-D-glucosaminyl- | UDP-galactose + beta-D-Galactosyl-beta-1,4-N-acetyl-D-glucosaminylglycopeptide ⇌ UDP + alpha-D-Galactosyl-1,3-D-galactosylbeta-1,4-N-acetyglucosaminyl- glycopeptide | cytosol | 2.4.1.87 | - | -
rxn03264: ATP:L-methione S-adenosyltransferase | H2O + ATP + Selenomethionine ⇌ Phosphate + PPi + Se-Adenosylselenomethionine | cytosol | 2.5.1.6 | - | -
rxn03269: dTDP-6-deoxy-L-mannose:NADP+ 4-oxidoreductase | NADPH + H+ + GDP-4-oxo-L-rhamnose → NADP + GDP-L-rhamnose | cytosol | 1.1.1.133 | - | -
rxn03282 | NAD + 5beta-Cholestane-3alpha,7alpha,26-triol ⇌ NADH + H+ + 3alpha,7alpha-Dihydroxy-5beta-cholestan-26-al | cytosol | 1.1.1.1 | - | -
rxn03106: 3alpha,7alpha-Dihydroxy-5beta-cholestan-26-al:NAD+ oxidoreductase | H2O + NAD + 3alpha,7alpha-Dihydroxy-5beta-cholestan-26-al → NADH + 2 H+ + 3alpha,7alpha-Dihydroxy-5beta-cholestanate | cytosol | 1.2.1.3 | - | -
rxn03372: ATP:adenylylsulfate 3'-phosphotransferase | ATP + Adenylylselenate ⇌ ADP + H+ + 3'-Phosphoadenylylselenate | cytosol | 2.7.1.25 | - | -
rxn03378: Se-Adenosylselenohomocysteine hydrolase | H2O + Se-Adenosylselenohomocysteine ⇌ Adenosine + Selenohomocysteine | cytosol | 3.3.1.1 | - | -
rxn03409: Undecaprenyl-diphospho-N-acetylmuramoyl-(N-acetylglucosamine)- | ATP + NH3 + Undecaprenyl-diphospho-N-acetylmuramoyl--N-acetylglucosamine-L-ala-D-glu-meso-2-6-diaminopimeloyl-D-ala-D-ala → ADP + Phosphate + H+ + Undecaprenyl-diphospho-N-acetylmuramoyl-(N-acetylglucosamine)-L-alanyl-D-glutaminyl-meso-2,6-diaminopimeloyl-D-alanyl-D-alanine | cytosol | 6.3.1.2 | - | -
rxn03462: Gal-beta1->3GalNAc-beta1->4Gal-beta1->4Glc-beta1->1'Cer | H2O + GA1 → Galactose + GA2 | cytosol | 3.2.1.23 | - | -
rxn02495: beta-D-Galactosyl-1,4-beta-D-glucosylceramide | H2O + GA2 → N-Acetyl-D-chondrosamine + LacCer | cytosol | 3.2.1.52 | - | -
rxn03465: Acylneuraminyl hydrolase | H2O + GQ1 → Neu5Ac + GT1b | cytosol | 3.2.1.18 | - | -
rxn03467 | H2O + GT1b → Neu5Ac + GD1b | cytosol | 3.2.1.18 | - | -
rxn03548 | trans-3-Chloro-2-propene-1-ol → 2 H+ + 3-Chloroallyl aldehyde | cytosol | 1.1.1.1 | - | -
rxn03553: ADPglucose:sn-glycerol-3-phosphate 2-beta-D-glucosyltransferase | H2O + 3-Chloroallyl aldehyde → 3 H+ + cis-3-Chloroacrylic acid | cytosol | 1.2.1.3 | - | -
rxn03549 | cis-3-Chloro-2-propene-1-ol → 2 H+ + 3-Chloroallyl aldehyde | cytosol | 1.1.1.1 | - | -
rxn03891: trans-hexaprenyltranstransferase | Isopentenyldiphosphate + all-trans-Hexaprenyl diphosphate → PPi + all-trans-Heptaprenyl diphosphate | cytosol | 2.5.1.30 | - | -
rxn12008 | Isopentenyldiphosphate + all-trans-Heptaprenyl diphosphate → PPi + Farnesylfarnesylgeraniol | cytosol | 2.5.1.- | - | -
rxn05028: (E)-octaprenyl-diphosphate:isopentenyl-diphosphate | Isopentenyldiphosphate + Farnesylfarnesylgeraniol → PPi + Solanesyl diphosphate | cytosol | 2.5.1.11 | - | -
rxn14012: (E)-nonaprenyl-diphosphate:isopentenyl-diphosphatenonaprenyltranstransferase | Isopentenyldiphosphate + Solanesyl diphosphate → PPi + all trans Decaprenyl diphosphate | cytosol | 2.5.1.- | - | -
rxn05030: di-trans,poly-cis-decaprenyl-diphosphate:isopentenyl-diphosphate | Isopentenyldiphosphate + all trans Decaprenyl diphosphate → PPi + Bactoprenyl diphosphate | cytosol | 2.5.1.31 | - | -
rxn08958: murein polymerizing transglycosylase 2 (three linked units) | Undecaprenyl-diphospho-N-acetylmuramoyl--N-acetylglucosamine-L-ala-D-glu-meso-2-6-diaminopimeloyl-D-ala-D-ala + two linked disacharide pentapeptide murein units (uncrosslinked, middle of chain) ⇌ Bactoprenyl diphosphate + three linked disacharide pentapeptide murein units (uncrosslinked, middle of chain) | cytosol | - | - | -
rxn08889: murein crosslinking transpeptidase 1A:(A2pm->D-ala) (periplasm) | three linked disacharide pentapeptide murein units (uncrosslinked, middle of chain) ⇌ 2 D-Alanine + three disacharide linked murein units (pentapeptide crosslinked tetrapeptide (A2pm->D-ala) tetrapeptide corsslinked tetrapeptide (A2pm->D-ala)) (middle of chain) | cytosol | - | - | -
rxn08890: murein D,D-carboxypeptidase (murein5px4p) (periplasm) | H2O + two disacharide linked murein units, pentapeptide crosslinked tetrapeptide (A2pm->D-ala) (middle of chain) ⇌ D-Alanine + two disacharide linked murein units, tetrapeptide corsslinked tetrapeptide (A2pm->D-ala) (middle of chain) | cytosol | 3.4.16.4 | - | -
rxn08891: murein D,D-carboxypeptidase (murein5px4px4p) (periplasm) | H2O + three disacharide linked murein units (pentapeptide crosslinked tetrapeptide (A2pm->D-ala) tetrapeptide corsslinked tetrapeptide (A2pm->D-ala)) (middle of chain) ⇌ D-Alanine + three disacharide linked murein units (tetrapeptide crosslinked tetrapeptide (A2pm->D-ala) & tetrapeptide corsslinked tetrapeptide (A2pm->D-ala)) (middle of chain) | cytosol | 3.4.16.4 | - | -
rxn08892: murein D,D-carboxypeptidase (murein5p5p) (periplasm) | H2O + two linked disacharide pentapeptide murein units (uncrosslinked, middle of chain) ⇌ D-Alanine + two linked disacharide pentapeptide and tetrapeptide murein units (uncrosslinked, middle of chain) | cytosol | 3.4.16.4 | - | -
rxn08893: murein D,D-carboxypeptidase (murein5p4p) (periplasm) | H2O + two linked disacharide pentapeptide and tetrapeptide murein units (uncrosslinked, middle of chain) ⇌ D-Alanine + two linked disacharide tetrapeptide murein units (uncrosslinked, middle of chain) | cytosol | 3.4.16.4 | - | -
rxn08894: murein D,D-carboxypeptidase (murein5p3p) (periplasm) | H2O + two linked disacharide pentapeptide and tripeptide murein units (uncrosslinked, middle of chain) ⇌ D-Alanine + two linked disacharide tetrapeptide and tripeptide murein units (uncrosslinked, middle of chain) | cytosol | 3.4.16.4 | - | -
rxn08927: murein L,D-carboxypeptidase (murein4p4p) (periplasm) | H2O + two linked disacharide tetrapeptide murein units (uncrosslinked, middle of chain) ⇌ D-Alanine + two linked disacharide tetrapeptide and tripeptide murein units (uncrosslinked, middle of chain) | cytosol | 3.4.17.13 | - | -
rxn08929: murein L,D-carboxypeptidase (murein4p3p) (periplasm) | H2O + two linked disacharide tetrapeptide and tripeptide murein units (uncrosslinked, middle of chain) ⇌ D-Alanine + two linked disacharide tripeptide murein units (uncrosslinked, middle of chain) | cytosol | 3.4.17.13 | - | -
rxn08897: murein D,D-endopeptidase (murein5px4p) (periplasm) | H2O + two disacharide linked murein units, pentapeptide crosslinked tetrapeptide (A2pm->D-ala) (middle of chain) ⇌ two linked disacharide pentapeptide and tetrapeptide murein units (uncrosslinked, middle of chain) | cytosol | - | - | -
rxn03902: UDPMurAc(oyl-L-Ala-D-gamma-Glu-L-Lys-D-Ala-D-Ala):undecaprenyl- | Undecaprenylphosphate + UDP-N-acetylmuramoyl-L-alanyl-D-glutamyl-L-lysyl-D-alanyl-D-alanine ⇌ UMP + N-acetylmuramoyl-L-alanyl-D-glutamyl-L-lysyl-D-alanyl-D-alanine-diphosphoundecaprenol | cytosol | 2.7.8.13 | - | -
rxn03405: UDP-N-acetylglucosamine-N-acetylmuramyl-(pentapeptide)pyrophosphoryl-undecaprenol N-acetylglucosamine transferase | UDP-N-acetylglucosamine + N-acetylmuramoyl-L-alanyl-D-glutamyl-L-lysyl-D-alanyl-D-alanine-diphosphoundecaprenol ⇌ UDP + Undecaprenyl-diphospho-N-acetylmuramoyl-(N-acetylglucosamine)-L-alanyl-D-glutamyl-L-lysyl-D-alanyl-D-alanine | cytosol | 2.4.1.227 | - | -
rxn03406: Undecaprenyl-diphospho-N-acetylmuramoyl-(N-acetylglucosamine)- | ATP + NH3 + Undecaprenyl-diphospho-N-acetylmuramoyl-(N-acetylglucosamine)-L-alanyl-D-glutamyl-L-lysyl-D-alanyl-D-alanine → ADP + Phosphate + H+ + Undecaprenyl-diphospho-N-acetylmuramoyl-(N-acetylglucosamine)-L-alanyl-D-glutaminyl-L-lysyl-D-alanyl-D-alanine | cytosol | 6.3.1.2 | - | -
rxn03952: 1,5-Anhydro-D-glucitol:NADP oxidoreductase | NADPH + H+ + 1,5-Anhydro-D-fructose → NADP + 1,5-Anhydroglucitol | cytosol | 1.1.1.263 | - | -
rxn04866 | NADPH + H+ + GDP-4-keto-6-L-deoxygalactose → NADP + GDP-L-fucose | cytosol | 1.1.1.271 | - | -
rxn06581: GDP-L-fucose:beta-D-galactosyl-R 2-fucosyltransferase | GDP-L-fucose + beta-D-Galactosyl-R ⇌ GDP + alpha-L-Fucosyl-1,2-beta-D-galactosyl-R | cytosol | 2.4.1.69 | - | -